# Microbial metabolism in diverse environments - Citricoccus sp. SGAir0253 (part 2 of 2)
KEGG pathway cig01120
Organism: Citricoccus sp. SGAir0253 (Prokaryotes > Bacteria > Actinomycetota > Citricoccus)
Genes are placed on KEGG's reference pathway by orthology. The organism may not use every step.

Further reactions:
- Sulfite <=> Hydrogen sulfide. Hydrogen sulfide + 6 Oxidized ferredoxin + 3 H2O <=> Sulfite + 6 Reduced ferredoxin + 6 H+ (R00859, EC 1.8.7.1). Catalysed by sulfite reductase (ferredoxin): E7744_02065.
- Ectoine <=> N(alpha)-Acetyl-L-2,4-diaminobutyrate. Ectoine + H2O <=> N(alpha)-Acetyl-L-2,4-diaminobutyrate (R09800, EC 3.5.4.44). Catalysed by ectoine hydrolase: E7744_13150.
- 2-Methylcitrate <=> (Z)-But-2-ene-1,2,3-tricarboxylate. 2-Methylcitrate <=> (Z)-But-2-ene-1,2,3-tricarboxylate + H2O (R04424, EC 4.2.1.79). Catalysed by 2-methylcitrate dehydratase: E7744_06005.
- (Z)-But-2-ene-1,2,3-tricarboxylate <=> (2S,3R)-3-Hydroxybutane-1,2,3-tricarboxylate. (2S,3R)-3-Hydroxybutane-1,2,3-tricarboxylate <=> (Z)-But-2-ene-1,2,3-tricarboxylate + H2O (R04425, EC 4.2.1.99). Catalysed by aconitate hydratase A / 2-methylisocitrate dehydratase: acnA.
- Acetaldehyde <=> Acetate. Acetaldehyde + NAD+ + H2O <=> Acetate + NADH + H+ (R00710, EC 1.2.1.3). Catalysed by aldehyde dehydrogenase (NAD+): E7744_12960.
- Acetaldehyde <=> Acetate. Acetaldehyde + NADP+ + H2O <=> Acetate + NADPH + H+ (R00711, EC 1.2.1.-). Catalysed by aldehyde dehydrogenase: E7744_13810.
- (S)-Malate <=> Glyoxylate. (S)-Malate + CoA <=> Acetyl-CoA + H2O + Glyoxylate (R00472, EC 2.3.3.9). Catalysed by malate synthase: E7744_13340.
- Pyruvate <=> Phosphoenolpyruvate. ATP + Pyruvate <=> ADP + Phosphoenolpyruvate (R00200, EC 2.7.1.40). Catalysed by pyruvate kinase: pyk (E7744_08100).
- Pyruvate <=> Acetyl-CoA. Pyruvate + CoA + NAD+ <=> Acetyl-CoA + CO2 + NADH + H+ (R00209, EC 1.2.1.104). Catalysed by pyruvate dehydrogenase E1 component: aceE (E7744_09215); dihydrolipoyl dehydrogenase: lpdA (E7744_06410).
- Pyruvate + Succinate semialdehyde <=> 2,4-Dihydroxyhept-2-enedioate. Succinate semialdehyde + Pyruvate <=> 2,4-Dihydroxyhept-2-enedioate (R01647, EC 4.1.2.52). Catalysed by 4-hydroxy-2-oxoheptanedioate aldolase: E7744_13760.
- Succinate semialdehyde <=> Succinate. Succinate semialdehyde + NAD+ + H2O <=> Succinate + NADH + H+ (R00713, EC 1.2.1.16). Catalysed by succinate-semialdehyde dehydrogenase / glutarate-semialdehyde dehydrogenase: E7744_00590, E7744_11075, E7744_13180.
- Succinate semialdehyde <=> Succinate. Succinate semialdehyde + NADP+ + H2O <=> Succinate + NADPH + H+ (R00714, EC 1.2.1.16, 1.2.1.79). Catalysed by succinate-semialdehyde dehydrogenase / glutarate-semialdehyde dehydrogenase: E7744_00590, E7744_11075, E7744_13180.
- (S)-3-Hydroxybutanoyl-CoA <=> Acetoacetyl-CoA. (S)-3-Hydroxybutanoyl-CoA + NADP+ <=> Acetoacetyl-CoA + NADPH + H+ (R01976, EC 1.1.1.157). Catalysed by 3-hydroxybutyryl-CoA dehydrogenase: E7744_13135.
- 4-Methylcatechol <=> 3-Methyl-cis,cis-hexadienedioate. 4-Methylcatechol + Oxygen <=> 3-Methyl-cis,cis-hexadienedioate (R05299, EC 1.13.11.1). Catalysed by catechol 1,2-dioxygenase: catA.
- Oxaloacetate <=> Phosphoenolpyruvate. GTP + Oxaloacetate <=> GDP + Phosphoenolpyruvate + CO2 (R00431, EC 4.1.1.32). Catalysed by phosphoenolpyruvate carboxykinase (GTP): E7744_12355.
- Oxaloacetate <=> Phosphoenolpyruvate. ITP + Oxaloacetate <=> IDP + Phosphoenolpyruvate + CO2 (R00726, EC 4.1.1.32). Catalysed by phosphoenolpyruvate carboxykinase (GTP): E7744_12355.
- L-Glutamate <=> L-Glutamine. 2 L-Glutamate + NADP+ <=> L-Glutamine + 2-Oxoglutarate + NADPH + H+ (R00114, EC 1.4.1.13). Catalysed by glutamate synthase (NADPH) large chain: gltB.
- 2-Oxoglutarate <=> Succinyl-CoA. 2-Oxoglutarate + CoA + NAD+ <=> Succinyl-CoA + CO2 + NADH + H+ (R08549, EC 1.2.1.105). Catalysed by dihydrolipoyl dehydrogenase: lpdA; multifunctional 2-oxoglutarate metabolism enzyme: E7744_09960.
- 4-Aminobutanoate <=> Succinate semialdehyde. 4-Aminobutanoate + 2-Oxoglutarate <=> Succinate semialdehyde + L-Glutamate (R01648, EC 2.6.1.19). Catalysed by 4-aminobutyrate aminotransferase: E7744_13190; 4-aminobutyrate aminotransferase / (S)-3-amino-2-methylpropionate transaminase / 5-aminovalerate transaminase: E7744_01345.
- (S)-4-Amino-5-oxopentanoate <=> 5-Aminolevulinate. 5-Aminolevulinate <=> (S)-4-Amino-5-oxopentanoate (R02272, EC 5.4.3.8). Catalysed by glutamate-1-semialdehyde 2,1-aminomutase: hemL (E7744_05540), E7744_14585.
- 5-Aminolevulinate <=> Porphobilinogen. 2 5-Aminolevulinate <=> Porphobilinogen + 2 H2O (R00036, EC 4.2.1.24). Catalysed by porphobilinogen synthase: hemB (E7744_05535).
- Isocitrate <=> Glyoxylate. Isocitrate <=> Succinate + Glyoxylate (R00479, EC 4.1.3.1). Catalysed by isocitrate/methylisocitrate lyase: aceA (E7744_13335).
- 3-Phospho-D-glycerate <=> 3-Phosphonooxypyruvate. 3-Phospho-D-glycerate + NAD+ <=> 3-Phosphonooxypyruvate + NADH + H+ (R01513, EC 1.1.1.95). Catalysed by D-3-phosphoglycerate dehydrogenase / 2-oxoglutarate reductase: E7744_09575.
- D-Fructose 6-phosphate <=> D-Erythrose 4-phosphate. D-Fructose 6-phosphate + Orthophosphate <=> Acetyl phosphate + D-Erythrose 4-phosphate + H2O (R00761, EC 4.1.2.22). Catalysed by xylulose-5-phosphate/fructose-6-phosphate phosphoketolase: E7744_15535.
- D-Fructose 6-phosphate <=> D-Fructose 1,6-bisphosphate. Diphosphate + D-Fructose 6-phosphate <=> Orthophosphate + D-Fructose 1,6-bisphosphate (R00764, EC 2.7.1.90). Catalysed by ATP-dependent phosphofructokinase / diphosphate-dependent phosphofructokinase: E7744_03835.
- D-Ribose 5-phosphate <=> 5-Phospho-alpha-D-ribose 1-diphosphate. ATP + D-Ribose 5-phosphate <=> AMP + 5-Phospho-alpha-D-ribose 1-diphosphate (R01049, EC 2.7.6.1). Catalysed by ribose-phosphate pyrophosphokinase: E7744_10980.
- L-Serine <=> O-Acetyl-L-serine. L-Serine + Acetyl-CoA <=> O-Acetyl-L-serine + CoA (R00586, EC 2.3.1.30). Catalysed by serine O-acetyltransferase: cysE (E7744_09175).
- Hydrogen sulfide + O-Acetyl-L-serine <=> Acetate + L-Cysteine. O-Acetyl-L-serine + Hydrogen sulfide <=> L-Cysteine + Acetate (R00897, EC 2.5.1.47). Catalysed by cysteine synthase: cysK (E7744_09170).
- L-Serine <=> 5,10-Methylenetetrahydromethanopterin. L-Serine + 5,6,7,8-Tetrahydromethanopterin <=> 5,10-Methylenetetrahydromethanopterin + Glycine + H2O (R09099, EC 2.1.2.1). Catalysed by glycine hydroxymethyltransferase: E7744_08730, E7744_11530, E7744_12805.
- 2-Phospho-D-glycerate <=> 3-Phospho-D-glycerate (R01518, EC 5.4.2.11). Catalysed by 2,3-bisphosphoglycerate-dependent phosphoglycerate mutase: E7744_12225.
- alpha-D-Glucose 6-phosphate <=> beta-D-Fructose 6-phosphate (R02740, EC 5.3.1.9). Catalysed by glucose-6-phosphate isomerase: E7744_07925.
- Toluate <=> cis-1,2-Dihydroxy-4-methylcyclohexa-3,5-diene-1-carboxylate. Toluate + Oxygen + NADPH + H+ <=> cis-1,2-Dihydroxy-4-methylcyclohexa-3,5-diene-1-carboxylate + NADP+ (R05291, EC 1.14.12.-). Catalysed by benzoate/toluate 1,2-dioxygenase subunit alpha: benA; benzoate/toluate 1,2-dioxygenase subunit beta: benB; benzoate/toluate 1,2-dioxygenase reductase component: E7744_08335.
- cis-1,2-Dihydroxy-4-methylcyclohexa-3,5-diene-1-carboxylate <=> 4-Methylcatechol. cis-1,2-Dihydroxy-4-methylcyclohexa-3,5-diene-1-carboxylate + NADP+ <=> 4-Methylcatechol + CO2 + NADPH + H+ (R05293, EC 1.3.1.67). Catalysed by dihydroxycyclohexadiene carboxylate dehydrogenase: E7744_08330.
- Maleylpyruvate <=> 3-Fumarylpyruvate (R03868, EC 5.2.1.4). Catalysed by maleylpyruvate isomerase: E7744_08315.
- Phenol <=> Catechol. Phenol + Oxygen + NADPH + H+ <=> Catechol + NADP+ + H2O (R00815, EC 1.14.13.7). Catalysed by phenol 2-monooxygenase (NADPH): E7744_13750.
- 3,4-Dihydroxybenzoate <=> 3-Carboxy-cis,cis-muconate. 3,4-Dihydroxybenzoate + Oxygen <=> 3-Carboxy-cis,cis-muconate (R01631, EC 1.13.11.3). Catalysed by protocatechuate 3,4-dioxygenase, beta subunit: pcaH (E7744_01630).
- 4-Hydroxybenzoate <=> 3,4-Dihydroxybenzoate. 4-Hydroxybenzoate + Oxygen + NADPH + H+ <=> 3,4-Dihydroxybenzoate + NADP+ + H2O (R01298, EC 1.14.13.2). Catalysed by p-hydroxybenzoate 3-monooxygenase: E7744_01625.
- Benzoate <=> (1R,6S)-1,6-Dihydroxycyclohexa-2,4-diene-1-carboxylate. Benzoate + NADPH + H+ + Oxygen <=> (1R,6S)-1,6-Dihydroxycyclohexa-2,4-diene-1-carboxylate + NADP+ (R05622, EC 1.14.12.10). Catalysed by benzoate/toluate 1,2-dioxygenase subunit alpha: benA; benzoate/toluate 1,2-dioxygenase subunit beta: benB; benzoate/toluate 1,2-dioxygenase reductase component: E7744_08335.
- Formaldehyde <=> Formate. Formaldehyde + NAD+ + H2O <=> Formate + NADH + H+ (R00604, EC 1.2.1.46). Catalysed by glutathione-independent formaldehyde dehydrogenase: fdhA (E7744_00625).
- 3-Cresol <=> 2,3-Dihydroxytoluene. 3-Cresol + Oxygen + NADPH + H+ <=> 2,3-Dihydroxytoluene + NADP+ + H2O (R03566, EC 1.14.13.7). Catalysed by phenol 2-monooxygenase (NADPH): E7744_13750.
- 5-Hydroxyectoine <=> (2S,3S)-2-Acetamido-3-hydroxy-4-aminobutyrate. 5-Hydroxyectoine + H2O <=> (2S,3S)-2-Acetamido-3-hydroxy-4-aminobutyrate (R13638, EC 3.5.4.44). Catalysed by ectoine hydrolase: E7744_13150.
- 2-Oxohept-3-enedioate <=> 2,4-Dihydroxyhept-2-enedioate. 2-Oxohept-3-enedioate + H2O <=> 2,4-Dihydroxyhept-2-enedioate (R04132, EC 4.2.1.-). Catalysed by 2-oxo-hept-3-ene-1,7-dioate hydratase: E7744_13765.
- Ammonia <=> L-Glutamine. ATP + L-Glutamate + Ammonia <=> ADP + Orthophosphate + L-Glutamine (R00253, EC 6.3.1.2). Catalysed by glutamine synthetase: glnA (E7744_06355), glnA (E7744_06370).
- O-Succinyl-L-homoserine + Hydrogen sulfide <=> L-Homocysteine + Succinate (R01288, EC 2.5.1.48, 2.5.1.-). Catalysed by cystathionine gamma-synthase: E7744_02115, E7744_03695; O-succinylhomoserine sulfhydrylase: E7744_02135.
- 3-Oxoadipate <=> 3-Oxoadipyl-CoA. Succinyl-CoA + 3-Oxoadipate <=> Succinate + 3-Oxoadipyl-CoA (R02990, EC 2.8.3.6). Catalysed by 3-oxoadipate CoA-transferase, alpha subunit: E7744_01660; 3-oxoadipate CoA-transferase, beta subunit: E7744_01665.
- Thiosulfate <=> Sulfite. Thiosulfate + Cyanide ion <=> Sulfite + Thiocyanate (R01931, EC 2.8.1.1). Catalysed by thiosulfate/3-mercaptopyruvate sulfurtransferase: E7744_08260.
- D-Glucose 1-phosphate <=> UDP-glucose. UTP + D-Glucose 1-phosphate <=> Diphosphate + UDP-glucose (R00289, EC 2.7.7.9). Catalysed by UTP--glucose-1-phosphate uridylyltransferase: galU (E7744_09440).
- (R)-Lactate <=> Pyruvate. (R)-Lactate + NAD+ <=> Pyruvate + NADH + H+ (R00704, EC 1.1.1.28). Catalysed by D-lactate dehydrogenase: E7744_04340.
- Ethanol <=> Acetaldehyde. Ethanol + NAD+ <=> Acetaldehyde + NADH + H+ (R00754, EC 1.1.1.1). Catalysed by alcohol dehydrogenase, propanol-preferring: E7744_02335, adhP (E7744_13805), E7744_14385.
- D-Fructose 1-phosphate <=> Glycerone phosphate. D-Fructose 1-phosphate <=> Glycerone phosphate + D-Glyceraldehyde (R02568, EC 4.1.2.13). Catalysed by fructose-bisphosphate aldolase, class II: fbaA.
- O-Phospho-L-homoserine <=> L-Threonine. O-Phospho-L-homoserine + H2O <=> L-Threonine + Orthophosphate (R01466, EC 4.2.3.1). Catalysed by threonine synthase: E7744_09840.
- L-Threonine <=> Glycine. L-Threonine <=> Glycine + Acetaldehyde (R00751, EC 4.1.2.48). Catalysed by threonine aldolase: E7744_00585.
- L-Homoserine <=> L-Aspartate 4-semialdehyde. L-Homoserine + NAD+ <=> L-Aspartate 4-semialdehyde + NADH + H+ (R01773, EC 1.1.1.3). Catalysed by homoserine dehydrogenase: E7744_09845.
- L-Homoserine <=> L-Aspartate 4-semialdehyde. L-Homoserine + NADP+ <=> L-Aspartate 4-semialdehyde + NADPH + H+ (R01775, EC 1.1.1.3). Catalysed by homoserine dehydrogenase: E7744_09845.
- 4-Hydroxyphenylacetate <=> 3,4-Dihydroxyphenylacetate. 4-Hydroxyphenylacetate + Oxygen + NADH + H+ <=> 3,4-Dihydroxyphenylacetate + NAD+ + H2O (R02698, EC 1.14.14.9). Catalysed by 4-hydroxyphenylacetate 3-monooxygenase: E7744_15365.
- Vanillate <=> 3,4-Dihydroxybenzoate. Vanillate + Tetrahydrofolate <=> 3,4-Dihydroxybenzoate + 5-Methyltetrahydrofolate (R10136, EC 2.1.1.341). Catalysed by vanillate/3-O-methylgallate O-demethylase: E7744_01440, E7744_01750.
- D-Allose 6-phosphate <=> D-Allulose 6-phosphate (R09030, EC 5.3.1.6). Catalysed by ribose 5-phosphate isomerase B: E7744_08950.
- O-Phospho-L-serine <=> 3-Phosphonooxypyruvate. O-Phospho-L-serine + 2-Oxoglutarate <=> 3-Phosphonooxypyruvate + L-Glutamate (R04173, EC 2.6.1.52). Catalysed by phosphoserine aminotransferase: E7744_11930.
- 2,3,4,5-Tetrahydrodipicolinate <=> (2S,4S)-4-Hydroxy-2,3,4,5-tetrahydrodipicolinate. 2,3,4,5-Tetrahydrodipicolinate + NAD+ + H2O <=> (2S,4S)-4-Hydroxy-2,3,4,5-tetrahydrodipicolinate + NADH + H+ (R04198, EC 1.17.1.8). Catalysed by 4-hydroxy-tetrahydrodipicolinate reductase: E7744_10340.
- 2,3,4,5-Tetrahydrodipicolinate <=> (2S,4S)-4-Hydroxy-2,3,4,5-tetrahydrodipicolinate. 2,3,4,5-Tetrahydrodipicolinate + NADP+ + H2O <=> (2S,4S)-4-Hydroxy-2,3,4,5-tetrahydrodipicolinate + NADPH + H+ (R04199, EC 1.17.1.8). Catalysed by 4-hydroxy-tetrahydrodipicolinate reductase: E7744_10340.
- 2,3,4,5-Tetrahydrodipicolinate <=> N-Succinyl-2-L-amino-6-oxoheptanedioate. Succinyl-CoA + 2,3,4,5-Tetrahydrodipicolinate + H2O <=> CoA + N-Succinyl-2-L-amino-6-oxoheptanedioate (R04365, EC 2.3.1.117). Catalysed by 2,3,4,5-tetrahydropyridine-2,6-dicarboxylate N-succinyltransferase: dapD (E7744_05375).
- N-Succinyl-LL-2,6-diaminoheptanedioate <=> N-Succinyl-2-L-amino-6-oxoheptanedioate. N-Succinyl-LL-2,6-diaminoheptanedioate + 2-Oxoglutarate <=> N-Succinyl-2-L-amino-6-oxoheptanedioate + L-Glutamate (R04475, EC 2.6.1.17). Catalysed by acetylornithine/N-succinyldiaminopimelate aminotransferase: E7744_05875.
- Chloroacetaldehyde <=> Chloroacetic acid. Chloroacetaldehyde + NAD+ + H2O <=> Chloroacetic acid + NADH + H+ (R05286, EC 1.2.1.3). Catalysed by aldehyde dehydrogenase (NAD+): E7744_12960.
- trans-3-Chloro-2-propene-1-ol <=> trans-3-Chloroallyl aldehyde. trans-3-Chloro-2-propene-1-ol + NAD+ <=> trans-3-Chloroallyl aldehyde + NADH + H+ (R05233, EC 1.1.1.1). Catalysed by alcohol dehydrogenase, propanol-preferring: E7744_02335, adhP, E7744_14385.
- trans-3-Chloroallyl aldehyde <=> trans-3-Chloroacrylic acid. trans-3-Chloroallyl aldehyde + H2O <=> trans-3-Chloroacrylic acid + 2 H+ (R05237, EC 1.2.1.3). Catalysed by aldehyde dehydrogenase (NAD+): E7744_12960.
- cis-3-Chloro-2-propene-1-ol <=> cis-3-Chloroallyl aldehyde. cis-3-Chloro-2-propene-1-ol + NAD+ <=> cis-3-Chloroallyl aldehyde + NADH + H+ (R05234, EC 1.1.1.1). Catalysed by alcohol dehydrogenase, propanol-preferring: E7744_02335, adhP, E7744_14385.
- cis-3-Chloroallyl aldehyde <=> cis-3-Chloroacrylic acid. cis-3-Chloroallyl aldehyde + H2O <=> cis-3-Chloroacrylic acid + 2 H+ (R05238, EC 1.2.1.3). Catalysed by aldehyde dehydrogenase (NAD+): E7744_12960.
- 2,4-Dichlorophenol <=> 3,5-Dichlorocatechol. 2,4-Dichlorophenol + Oxygen + NADPH + H+ <=> 3,5-Dichlorocatechol + NADP+ + H2O (R03997, EC 1.14.13.20). Catalysed by 2,4-dichlorophenol 6-monooxygenase: E7744_15345.
- Phenylpropanoate <=> cis-3-(Carboxy-ethyl)-3,5-cyclo-hexadiene-1,2-diol. Phenylpropanoate + Oxygen + NADH + H+ <=> cis-3-(Carboxy-ethyl)-3,5-cyclo-hexadiene-1,2-diol + NAD+ (R06782, EC 1.14.12.19). Catalysed by 3-phenylpropionate/trans-cinnamate dioxygenase ferredoxin reductase component: E7744_12950.
- 4-Chlorophenol <=> 4-Chlorocatechol. 4-Chlorophenol + Oxygen + NADPH + H+ <=> 4-Chlorocatechol + NADP+ + H2O (R05441, EC 1.14.13.20). Catalysed by 2,4-dichlorophenol 6-monooxygenase: E7744_15345.
- 4-Chlorocatechol <=> 3-Chloro-cis,cis-muconate. 4-Chlorocatechol + Oxygen <=> 3-Chloro-cis,cis-muconate (R04258, EC 1.13.11.1). Catalysed by catechol 1,2-dioxygenase: catA.
- Trimethylamine N-oxide <=> Trimethylamine. Trimethylamine + NADPH + H+ + Oxygen <=> Trimethylamine N-oxide + NADP+ + H2O (R05623, EC 1.14.13.148). Catalysed by trimethylamine monooxygenase: E7744_01695.
- 1-Hydroxymethylnaphthalene <=> 1-Naphthaldehyde. 1-Hydroxymethylnaphthalene + NAD+ <=> 1-Naphthaldehyde + NADH + H+ (R06917, EC 1.1.1.1). Catalysed by alcohol dehydrogenase, propanol-preferring: E7744_02335, adhP, E7744_14385.
- (2-Naphthyl)methanol <=> 2-Naphthaldehyde. (2-Naphthyl)methanol + NAD+ <=> 2-Naphthaldehyde + NADH + H+ (R06927, EC 1.1.1.1). Catalysed by alcohol dehydrogenase, propanol-preferring: E7744_02335, adhP, E7744_14385.
- 2-Fluorobenzoate <=> 2-Fluorocyclohexadiene-cis,cis-1,2-diol-1-carboxylate. 2-Fluorobenzoate + NADH + H+ + Oxygen <=> 2-Fluorocyclohexadiene-cis,cis-1,2-diol-1-carboxylate + NAD+ (R08100, EC 1.14.12.10). Catalysed by benzoate/toluate 1,2-dioxygenase subunit alpha: benA; benzoate/toluate 1,2-dioxygenase subunit beta: benB; benzoate/toluate 1,2-dioxygenase reductase component: E7744_08335.
- 2-Fluorobenzoate <=> 6-Fluorocyclohexadiene-cis,cis-1,2-diol-1-carboxylate. 2-Fluorobenzoate + NADH + H+ + Oxygen <=> 6-Fluorocyclohexadiene-cis,cis-1,2-diol-1-carboxylate + NAD+ (R08101, EC 1.14.12.10). Catalysed by benzoate/toluate 1,2-dioxygenase subunit alpha: benA; benzoate/toluate 1,2-dioxygenase subunit beta: benB; benzoate/toluate 1,2-dioxygenase reductase component: E7744_08335.
- 3-Fluorocatechol <=> 2-Fluoro-cis,cis-muconate. 3-Fluorocatechol + Oxygen <=> 2-Fluoro-cis,cis-muconate (R08114, EC 1.13.11.1). Catalysed by catechol 1,2-dioxygenase: catA.
- 4-Fluorocatechol <=> 3-Fluoro-cis,cis-muconate. 4-Fluorocatechol + Oxygen <=> 3-Fluoro-cis,cis-muconate (R08115, EC 1.13.11.1). Catalysed by catechol 1,2-dioxygenase: catA.
- 3-Fluorobenzoate <=> 3-Fluorocyclohexadiene-cis,cis-1,2-diol-1-carboxylate. 3-Fluorobenzoate + NADH + Oxygen + H+ <=> 3-Fluorocyclohexadiene-cis,cis-1,2-diol-1-carboxylate + NAD+ (R08108, EC 1.14.12.10). Catalysed by benzoate/toluate 1,2-dioxygenase subunit alpha: benA; benzoate/toluate 1,2-dioxygenase subunit beta: benB; benzoate/toluate 1,2-dioxygenase reductase component: E7744_08335.
- 3-Fluorocyclohexadiene-cis,cis-1,2-diol-1-carboxylate <=> 3-Fluorocatechol. 3-Fluorocyclohexadiene-cis,cis-1,2-diol-1-carboxylate + NAD+ <=> 3-Fluorocatechol + NADH + CO2 + H+ (R08111, EC 1.3.1.25). Catalysed by dihydroxycyclohexadiene carboxylate dehydrogenase: E7744_08330.
- 3-Fluorobenzoate <=> 5-Fluorocyclohexadiene-cis,cis-1,2-diol-1-carboxylate. 3-Fluorobenzoate + NADH + H+ + Oxygen <=> 5-Fluorocyclohexadiene-cis,cis-1,2-diol-1-carboxylate + NAD+ (R08109, EC 1.14.12.10). Catalysed by benzoate/toluate 1,2-dioxygenase subunit alpha: benA; benzoate/toluate 1,2-dioxygenase subunit beta: benB; benzoate/toluate 1,2-dioxygenase reductase component: E7744_08335.
- 5-Fluorocyclohexadiene-cis,cis-1,2-diol-1-carboxylate <=> 4-Fluorocatechol. 5-Fluorocyclohexadiene-cis,cis-1,2-diol-1-carboxylate + NAD+ <=> 4-Fluorocatechol + NADH + CO2 + H+ (R08112, EC 1.3.1.25). Catalysed by dihydroxycyclohexadiene carboxylate dehydrogenase: E7744_08330.
- 4-Fluorobenzoate <=> 4-Fluorocyclohexadiene-cis,cis-1,2-diol-1-carboxylate. 4-Fluorobenzoate + NADH + H+ + Oxygen <=> 4-Fluorocyclohexadiene-cis,cis-1,2-diol-1-carboxylate + NAD+ (R08110, EC 1.14.12.10). Catalysed by benzoate/toluate 1,2-dioxygenase subunit alpha: benA; benzoate/toluate 1,2-dioxygenase subunit beta: benB; benzoate/toluate 1,2-dioxygenase reductase component: E7744_08335.
- 4-Fluorocyclohexadiene-cis,cis-1,2-diol-1-carboxylate <=> 4-Fluorocatechol. 4-Fluorocyclohexadiene-cis,cis-1,2-diol-1-carboxylate + NAD+ <=> 4-Fluorocatechol + NADH + CO2 + H+ (R08113, EC 1.3.1.25). Catalysed by dihydroxycyclohexadiene carboxylate dehydrogenase: E7744_08330.
- Tetrachlorocatechol <=> Tetrachloro-cis,cis-muconate. Tetrachlorocatechol + Oxygen <=> Tetrachloro-cis,cis-muconate (R09134, EC 1.13.11.1). Catalysed by catechol 1,2-dioxygenase: catA.
- 3-O-Methylgallate <=> Gallate. 3-O-Methylgallate + Tetrahydrofolate <=> Gallate + 5-Methyltetrahydrofolate (R09271, EC 2.1.1.341). Catalysed by vanillate/3-O-methylgallate O-demethylase: E7744_01440, E7744_01750.
- Methanesulfonic acid <=> Sulfite. Methanesulfonic acid + Reduced FMN + Oxygen <=> FMN + Sulfite + H2O + Formaldehyde (R10206, EC 1.14.14.34, 1.14.14.5). Catalysed by FMN reductase: E7744_10185; alkanesulfonate monooxygenase: E7744_14310.

Other genes on the map:
- E7744_12945: (2Fe-2S)-binding protein [K04755]

Modules complete in this genome:
- Pentose phosphate pathway, non-oxidative phase, fructose-6P => ribose-5P (M00007)
- Dissimilatory nitrate reduction, nitrate => ammonia (M00530)
- Benzoate degradation, benzoate => catechol / methylbenzoate => methylcatechol (M00551)
